Glucosinolate biosynthesis in Methanococcus maripaludis (strain S2 / LL)
Subsystem of Path2Models BMID000000141286, a genome-scale metabolic model of Methanococcus maripaludis (strain S2 / LL). It holds 3 reactions and 2 genes.
The model assigns no subsystems; reactions are grouped by the KEGG pathway of their KEGG reaction, so a group may be only a fragment of its pathway. Arrows are two-way because the pipeline did not curate directions.

1. L-Valine:2-oxoglutarate aminotransferase (MNXR32586_i), EC 2.6.1.42, 2.6.1.6
   3-methyl-2-oxobutanoate + L-glutamate <-> L-valine zwitterion + 2-oxoglutarate  (intracellular)
   Genes: ilvE [MMP0132] or MetaCyc_GJ77_153_MONOMER
   KEGG R01214

2. L-Isoleucine:2-oxoglutarate aminotransferase (MNXR31743_i), EC 2.6.1.42, 2.6.1.67
   2-oxoglutarate + L-isoleucine zwitterion <-> (S)-3-methyl-2-oxovalerate + L-glutamate  (intracellular)
   Genes: ilvE [MMP0132] or MetaCyc_GJ77_153_MONOMER
   KEGG R02199

3. L-Leucine:2-oxoglutarate aminotransferase (MNXR31792_i), EC 2.6.1.42, 2.6.1.6, 2.6.1.67
   4-methyl-2-oxopentanoate + L-glutamate <-> L-leucine zwitterion + 2-oxoglutarate  (intracellular)
   Genes: ilvE [MMP0132] or MetaCyc_GJ77_153_MONOMER
   KEGG R01090

Genes: ilvE, MetaCyc_GJ77_153_MONOMER